One subsystem of BIN_15 (celawson87/reverseEcology), a genome-scale metabolic model of an organism or community that the file does not name: 25 reactions and 11 genes.
The model file names no subsystems; reactions are grouped by the subsystem or pathway that their identifiers have in BiGG, VMH, KEGG or MetaCyc, so a group may be only a fragment of its pathway.

- (2E)-Hexadecenoyl-[acp] + NADH + H+ => hexadecanoyl-acp + NAD in the cytosol. Hexadecanoyl-[acyl-carrier protein]:malonyl-CoA (EC 1.3.1.9, 2.3.1.86), encoded by BIN_15_CDS_2814.
- CoA + hexadecanoyl-acp <=> Palmitoyl-CoA + ACP in the cytosol. hexadecanoyl-ACP:[acyl-carrier-protein] transferase, encoded by BIN_15_CDS_3007.
- Malonyl-CoA + ACP <=> CoA + Malonyl-acyl-carrierprotein- in the cytosol. malonyl-ACP:[acyl-carrier-protein] transferase (EC 2.3.1.39, 2.3.1.85, 2.3.1.86), encoded by BIN_15_CDS_3007.
- Butyryl-ACP + Malonyl-acyl-carrierprotein- + H+ => CO2 + 3-Oxohexanoyl-[acp] + ACP in the cytosol. butyryl-[acyl-carrier protein]:malonyl-[acyl-carrier-protein] (EC 2.3.1.179, 2.3.1.180, 2.3.1.41), encoded by (BIN_15_CDS_3008 or BIN_15_CDS_3009) and BIN_15_CDS_3013.
- D-3-Hydroxyhexanoyl-[acp] + NADP <=> H+ + NADPH + 3-Oxohexanoyl-[acp] in the cytosol. (3R)-3-Hydroxyhexanoyl-[acyl-carrier-protein]:NADP+ oxidoreductase (EC 1.1.1.100, 2.3.1.85, 2.3.1.86), encoded by BIN_15_CDS_3010 or BIN_15_CDS_2134 or BIN_15_CDS_2405.
- Acetyl-CoA + ACP <=> CoA + Acetyl-ACP in the cytosol. acetyl-CoA:[acyl-carrier-protein] S-acetyltransferase (EC 2.3.1.179, 2.3.1.180, 2.3.1.38), encoded by (BIN_15_CDS_3008 or BIN_15_CDS_3009) and BIN_15_CDS_3013.
- Malonyl-acyl-carrierprotein- + H+ + Acetyl-ACP => CO2 + ACP + Acetoacetyl-ACP in the cytosol. Acyl-[acyl-carrier-protein]:malonyl-[acyl-carrier-protein] (EC 2.3.1.179, 2.3.1.180, 2.3.1.41), encoded by (BIN_15_CDS_3008 or BIN_15_CDS_3009) and BIN_15_CDS_3013.
- (R)-3-Hydroxybutanoyl-[acyl-carrier protein] + NADP <=> NADPH + Acetoacetyl-ACP + H+ in the cytosol. (3R)-3-Hydroxybutanoyl-[acyl-carrier protein]:NADP+ oxidoreductase (EC 1.1.1.100, 2.3.1.85, 2.3.1.86), encoded by BIN_15_CDS_3010 or BIN_15_CDS_2134 or BIN_15_CDS_2405.
- Malonyl-acyl-carrierprotein- + Hexanoyl-ACP + H+ => CO2 + ACP + 3-oxooctanoyl-acp in the cytosol. hexanoyl-[acyl-carrier protein]:malonyl-[acyl-carrier-protein] (EC 2.3.1.179, 2.3.1.180, 2.3.1.41), encoded by (BIN_15_CDS_3008 or BIN_15_CDS_3009) and BIN_15_CDS_3013.
- (R)-3-Hydroxyoctanoyl-[acyl-carrier protein] + NADP <=> H+ + 3-oxooctanoyl-acp + NADPH in the cytosol. (3R)-3-Hydroxyoctanoyl-[acyl-carrier-protein]:NADP+ oxidoreductase (EC 1.1.1.100, 2.3.1.85, 2.3.1.86), encoded by BIN_15_CDS_3010 or BIN_15_CDS_2134 or BIN_15_CDS_2405.
- Dodecanoyl-ACP + Malonyl-acyl-carrierprotein- + H+ => CO2 + 3-oxotetradecanoyl-acp + ACP in the cytosol. dodecanoyl-[acyl-carrier-protein]:malonyl-[acyl-carrier-protein] (EC 2.3.1.179, 2.3.1.180, 2.3.1.41), encoded by (BIN_15_CDS_3008 or BIN_15_CDS_3009) and BIN_15_CDS_3013.
- HMA + NADP <=> H+ + 3-oxotetradecanoyl-acp + NADPH in the cytosol. (3R)-3-Hydroxytetradecanoyl-[acyl-carrier-protein]:NADP+ (EC 1.1.1.100, 2.3.1.85, 2.3.1.86), encoded by BIN_15_CDS_3010 or BIN_15_CDS_2134 or BIN_15_CDS_2405.
- Malonyl-acyl-carrierprotein- + Decanoyl-ACP + H+ => CO2 + 3-oxododecanoyl-acp + ACP in the cytosol. Decanoyl-[acyl-carrier protein]:malonyl-[acyl-carrier-protein] (EC 2.3.1.179, 2.3.1.180, 2.3.1.41), encoded by (BIN_15_CDS_3008 or BIN_15_CDS_3009) and BIN_15_CDS_3013.
- D-3-Hydroxydodecanoyl-[acp] + NADP <=> H+ + 3-oxododecanoyl-acp + NADPH in the cytosol. (3R)-3-Hydroxydodecanoyl-[acyl-carrier-protein]:NADP+ oxidoreductase (EC 1.1.1.100, 2.3.1.85, 2.3.1.86), encoded by BIN_15_CDS_3010 or BIN_15_CDS_2134 or BIN_15_CDS_2405.
- Malonyl-acyl-carrierprotein- + H+ + Myristoyl-ACP => 3-oxohexadecanoyl-acp + CO2 + ACP in the cytosol. Tetradecanoyl-[acyl-carrier protein]:malonyl-[acyl-carrier-protein] (EC 2.3.1.179, 2.3.1.180, 2.3.1.41), encoded by (BIN_15_CDS_3008 or BIN_15_CDS_3009) and BIN_15_CDS_3013.
- NADP + R-3-hydroxypalmitoyl-acyl-carrierprotein- <=> H+ + 3-oxohexadecanoyl-acp + NADPH in the cytosol. (3R)-3-Hydroxypalmitoyl-[acyl-carrier-protein]:NADP+ oxidoreductase (EC 1.1.1.100, 2.3.1.85, 2.3.1.86), encoded by BIN_15_CDS_3010 or BIN_15_CDS_2134 or BIN_15_CDS_2405.
- Octanoyl-ACP + Malonyl-acyl-carrierprotein- + H+ => 3-oxodecanoyl-acp + CO2 + ACP in the cytosol. Octanoyl-[acyl-carrier protein]:malonyl-[acyl-carrier-protein] (EC 2.3.1.179, 2.3.1.180, 2.3.1.41), encoded by (BIN_15_CDS_3008 or BIN_15_CDS_3009) and BIN_15_CDS_3013.
- (R)-3-Hydroxydecanoyl-[acyl-carrier protein] + NADP <=> H+ + 3-oxodecanoyl-acp + NADPH in the cytosol. (3R)-3-Hydroxydecanoyl-[acyl-carrier-protein]:NADP+ oxidoreductase (EC 1.1.1.100, 2.3.1.85, 2.3.1.86), encoded by BIN_15_CDS_3010 or BIN_15_CDS_2134 or BIN_15_CDS_2405.
- H+ + (2E)-Dodecenoyl-[acp] + NADH => NAD + Dodecanoyl-ACP in the cytosol. Dodecanoyl-[acyl-carrier protein]:malonyl-CoA (EC 1.3.1.9, 2.3.1.86), encoded by BIN_15_CDS_2814.
- But-2-enoyl-[acyl-carrier protein] + H+ + NADH => NAD + Butyryl-ACP in the cytosol. Butyryl-[acyl-carrier protein]:malonyl-CoA (EC 1.3.1.9, 2.3.1.86), encoded by BIN_15_CDS_2814.
- H+ + NADH + (2E)-Octenoyl-[acp] => Octanoyl-ACP + NAD in the cytosol. Octanoyl-[acyl-carrier protein]:malonyl-CoA (EC 1.3.1.9, 2.3.1.86), encoded by BIN_15_CDS_2814.
- H+ + (2E)-Tetradecenoyl-[acp] + NADH => Myristoyl-ACP + NAD in the cytosol. Tetradecanoyl-[acyl-carrier protein]:malonyl-CoA (EC 1.3.1.9, 2.3.1.86), encoded by BIN_15_CDS_2814.
- H+ + (2E)-Hexenoyl-[acp] + NADH => Hexanoyl-ACP + NAD in the cytosol. Hexanoyl-[acyl-carrier protein]:malonyl-CoA (EC 1.3.1.9, 2.3.1.86), encoded by BIN_15_CDS_2814.
- Palmitate + H+ + ATP + CoA => AMP + PPi + Palmitoyl-CoA in the cytosol. Palmitate:CoA ligase (AMP-forming) (EC 6.2.1.3), encoded by BIN_15_CDS_2864 or BIN_15_CDS_3411 or BIN_15_CDS_3246.
- H+ + (2E)-Decenoyl-[acp] + NADH => Decanoyl-ACP + NAD in the cytosol. Decanoyl-[acyl-carrier protein]:malonyl-CoA (EC 1.3.1.9, 2.3.1.86), encoded by BIN_15_CDS_2814.

Genes: BIN_15_CDS_2814, BIN_15_CDS_3010, BIN_15_CDS_2134, BIN_15_CDS_2405, BIN_15_CDS_3008, BIN_15_CDS_3009, BIN_15_CDS_3013, BIN_15_CDS_3007, BIN_15_CDS_2864, BIN_15_CDS_3411, BIN_15_CDS_3246

Subsystem: Fatty acid biosynthesis